flavin biosynthesis I (bacteria and plants) in an organism or community that the file does not name
Subsystem of L_lactis_NZ9000 (DriesClose/Validation-PaRMMoSaHN), a genome-scale metabolic model of an organism or community that the file does not name. It holds 10 reactions and 5 genes.

1. GTP 7,8-8,9-dihydrolase (diphosphate-forming), EC 3.5.4.25
   3 H2O + GTP => PPi + 3 H+ + Formate + 2,5-Diamino-6-(5'-phosphoribosylamino)-4-pyrimidineone  (cytosol)
   Genes: KDHFCO_07945

2. 2,5-Diamino-6-hydroxy-4-(5-phosphoribosylamino)-pyrimidine 2-aminohydrolase, EC 3.5.4.26
   H2O + H+ + 2,5-Diamino-6-(5'-phosphoribosylamino)-4-pyrimidineone => NH3 + 5-Amino-6--5-phosphoribosylaminouracil  (cytosol)
   Genes: KDHFCO_07955

3. 5-amino-6-(5-phosphoribitylamino)uracil:NADP+ 1'-oxidoreductase, EC 1.1.1.193
   NADP + 5-Amino-6--5-phosphoribitylaminouracil <=> H+ + NADPH + 5-Amino-6--5-phosphoribosylaminouracil  (cytosol)
   Genes: KDHFCO_07955

4. D-ribulose 5-phosphate formate-lyase (L-3,4-dihydroxybutan-2-one 4-phosphate-forming), EC 4.1.99.12
   D-Ribulose5-phosphate => H+ + Formate + 3-4-dihydroxy-2-butanone4-phosphate  (cytosol)
   Genes: KDHFCO_07945

5. 5-amino-6-(D-ribitylamino)uracil butanedionetransferase, EC 2.5.1.78
   4--1-D-Ribitylamino-5-aminouracil + 3-4-dihydroxy-2-butanone4-phosphate <=> 2 H2O + Phosphate + H+ + 6-7-Dimethyl-8--1-D-ribityllumazine  (cytosol)
   Genes: KDHFCO_07940

6. 6,7-Dimethyl-8-(1-D-ribityl)lumazine:6,7-dimethyl-8-(1-D-ribityl)lumazine 2,3-butanediyltransferase, EC 2.5.1.9
   H+ + 2 6-7-Dimethyl-8--1-D-ribityllumazine => Riboflavin + 4--1-D-Ribitylamino-5-aminouracil  (cytosol)
   Genes: KDHFCO_07950

7. ATP:riboflavin 5'-phosphotransferase, EC 2.7.1.26
   Riboflavin + ATP => H+ + ADP + FMN  (cytosol)
   Genes: KDHFCO_07465

8. ATP:FMN adenylyltransferase, EC 2.7.7.2
   ATP + FMN <=> PPi + FAD  (cytosol)
   Genes: KDHFCO_07465

9. 2,5-diamino-6-ribitylamino-4(3H)-pyrimidinone 5'-phosphate deaminase, EC 3.5.4.26
   H2O + H+ + 2,5-diamino-6-ribitylamino-4(3H)-pyrimidinone 5'-phosphate => NH3 + 5-Amino-6--5-phosphoribitylaminouracil  (cytosol)
   Genes: KDHFCO_07955

10. pyrimidine phosphatase, EC 3.1.3.104
   H2O + 5-Amino-6--5-phosphoribitylaminouracil => Phosphate + 4--1-D-Ribitylamino-5-aminouracil  (cytosol)